SRR9275330.asm1 (Gibbons-Lab/2021_microbiome_course_data): Amino acids and related molecules
Organism: an organism or community that the file does not name
18 reactions and 10 genes.
The model file names no subsystems; reactions are grouped by the subsystem or pathway that their identifiers have in BiGG, VMH, KEGG or MetaCyc, so a group may be only a fragment of its pathway.

reaction | equation | compartment | EC | gene rule | PMID
Tetrahydrodipicolinate acetyltransferase | Acetyl-CoA + H2O + 2,3,4,5-Tetrahydrodipicolinate ⇌ N Acetyl L 2 amino 6 oxopimelate + CoA | cytosol | 2.3.1.-, 2.3.1.89 | - | -
Acetyl L L diaminopimelate aminotransferase | N Acetyl L 2 amino 6 oxopimelate + L-Glutamate → N6 Acetyl LL 2 6 diaminopimelate + 2-Oxoglutarate | cytosol | - | k141_21_13 | -
N6 acetyl LL 2 6 diaminoheptanedioate amidohydrolase | N6 Acetyl LL 2 6 diaminopimelate + H2O ⇌ LL-2,6-Diaminoheptanedioate + Acetate | cytosol | - | - | -
Dihydroxy acid dehydratase  2 3 dihydroxy 3 methylpentanoate | (R)-2,3-Dihydroxy-3-methylpentanoate → R 2 Oxo 3 methylpentanoate + H2O | cytosol | - | k141_31_15 | -
Isoleucine dehydrogenase | H2O + L-Isoleucine + NAD+ ⇌ R 2 Oxo 3 methylpentanoate + H+ + NADH + Ammonium | cytosol | 1.4.1.20, 1.4.1.9 | - | -
3 hydroxyisobutyryl CoA hydrolase | H2O + S 3 Hydroxyisobutyryl CoA C25H38N7O18P3S → 3-Hydroxy-2-methylpropanoate + CoA + 2 H+ | cytosol | 3.1.2.4 | - | -
Imidazole glycerol 3 phosphate synthase | L-Glutamine + 5-[(5-phospho-1-deoxyribulos-1-ylamino)methylideneamino]-1-(5-phosphoribosyl)imidazole-4-carboxamide → 5-Amino-1-(5-Phospho-D-ribosyl)imidazole-4-carboxamide + D-erythro-1-(Imidazol-4-yl)glycerol 3-phosphate + L-Glutamate + H+ | cytosol | 2.4.2.-, 4.1.3.- | k141_60_36 or (k141_60_36 and k141_6_206) | -
Imidazoleglycerol phosphate dehydratase | D-erythro-1-(Imidazol-4-yl)glycerol 3-phosphate → H2O + 3-(Imidazol-4-yl)-2-oxopropyl phosphate | cytosol | 4.2.1.19 | k141_6_208 | -
Ornithine transacetylase | N2-Acetyl-L-ornithine + L-Glutamate ⇌ N-Acetyl-L-glutamate + L Ornithine | cytosol | 2.3.1.35 | k141_62_83 | -
Ornithine carbamoyltransferase | Carbamoyl phosphate + L Ornithine ⇌ L-Citrulline + H+ + Phosphate | cytosol | 2.1.3.3 | k141_62_86 | -
Imidazolonepropionase | 4-Imidazolone-5-propanoate + H2O → N-Formimidoyl-L-glutamate | cytosol | 3.5.2.7 | - | -
L methionine S oxide reductase  trdrd | L Methionine S oxide + Reduced thioredoxin → H2O + L-Methionine + Oxidized thioredoxin | cytosol | 1.8.4.13, 1.8.4.14 | k141_12_29 | -
L methionine R oxide  H2O2 | Hydrogen peroxide + L-Methionine → H2O + L methionine R oxide | cytosol | - | k141_12_29 | -
L methionine R oxide reductase  trdrd | L methionine R oxide + Reduced thioredoxin → H2O + L-Methionine + Oxidized thioredoxin | cytosol | - | k141_12_29 | -
Phosphoribosyl AMP cyclohydrolase | H2O + 1-(5-Phosphoribosyl)-AMP → 1-(5-Phosphoribosyl)-5-[(5-phosphoribosylamino)methylideneamino]imidazole-4-carboxamide | cytosol | 3.5.4.19 | k141_60_35 | -
Sulfinoalanine decarboxylase | L-Cysteate + H+ → CO2 + Taurine | cytosol | 4.1.1.15, 4.1.1.29 | - | -
O succinylhomoserine lyase  methanethiol | Methanethiol + O-Succinyl-L-homoserine → H+ + L-Methionine + Succinate | cytosol | 4.2.99.9 | k141_25_52 | -
Tryptophanase  L cysteine | L-Cysteine + H2O → Hydrogen sulfide + Ammonium + Pyruvate | cytosol | 4.4.1.1, 4.4.1.28, 4.4.1.8 | k141_25_52 | -